One subsystem of KBase model GCF_000212415.1, a genome-scale metabolic model of Treponema brennaborense DSM 12168: 3 reactions and 1 gene.
The model file names no subsystems; reactions are grouped by the subsystem or pathway that their identifiers have in BiGG, VMH, KEGG or MetaCyc, so a group may be only a fragment of its pathway.

1. L-Isoleucine:2-oxoglutarate aminotransferase, EC 2.6.1.42
   2-Oxoglutarate + L-Isoleucine ⇌ L-Glutamate + 3MOP  (cytosol)
   Genes: TREBR_RS04400

2. L-Valine:2-oxoglutarate aminotransferase, EC 2.6.1.42, 2.6.1.6
   2-Oxoglutarate + L-Valine ⇌ L-Glutamate + 3-Methyl-2-oxobutanoate  (cytosol)
   Genes: TREBR_RS04400

3. L-Leucine:2-oxoglutarate aminotransferase, EC 2.6.1.42, 2.6.1.6, 2.6.1.67
   2-Oxoglutarate + L-Leucine ⇌ L-Glutamate + 4MOP  (cytosol)
   Genes: TREBR_RS04400

Subsystem: Valine, leucine and isoleucine degradation